Pentose phosphate pathway in Apilactobacillus kunkeei
Subsystem of Lactobacillus kunkeei strain LAan (Tjmoutinho/Lactobacillus), a genome-scale metabolic model of Apilactobacillus kunkeei. It holds 12 reactions and 12 genes.
The model file names no subsystems; reactions are grouped by the subsystem or pathway that their identifiers have in BiGG, VMH, KEGG or MetaCyc, so a group may be only a fragment of its pathway.

reaction | equation | compartment | EC | gene rule | PMID
beta-D-Glucose:NAD+ 1-oxoreductase | NAD + beta-D-Glucose <-> NADH + H+ + Gluconolactone | cytosol | 1.1.1.118, 1.1.1.47 | 148814_._10_._peg_._446 or 148814_._10_._peg_._446 | -
beta-D-Glucose:NADP+ 1-oxoreductase | NADP + beta-D-Glucose <-> NADPH + H+ + Gluconolactone | cytosol | 1.1.1.119, 1.1.1.47 | 148814_._10_._peg_._446 or 148814_._10_._peg_._446 | -
ATP:2-dehydro-3-deoxy-D-gluconate 6-phosphotransferase | ATP + 2-keto-3-deoxygluconate <-> ADP + H+ + 2-Keto-3-deoxy-6-phosphogluconate | cytosol | 2.7.1.178, 2.7.1.45 | 148814_._10_._peg_._1156 or 148814_._10_._peg_._79 | -
ATP:D-Gluconate 6-phosphotransferase | ATP + GLCN <-> ADP + H+ + 6-Phospho-D-gluconate | cytosol | 2.7.1.12 | 148814_._10_._peg_._987 or 148814_._10_._peg_._987 | -
6-Phospho-D-gluconate:NADP+ 2-oxidoreductase (decarboxylating) | NADP + 6-Phospho-D-gluconate -> NADPH + CO2 + D-Ribulose5-phosphate | cytosol | 1.1.1.351, 1.1.1.44 | 148814_._10_._peg_._108 | -
D-Ribulose-5-phosphate 3-epimerase | D-Ribulose5-phosphate <-> D-Xylulose5-phosphate | cytosol | 5.1.3.1 | 148814_._10_._peg_._725 | -
D-Xylulose 5-phosphate D-glyceraldehyde-3-phosphate-lyase (adding phosphate; acetyl-phosphate-forming) | Phosphate + D-Xylulose5-phosphate -> H2O + Glyceraldehyde3-phosphate + Acetylphosphate | cytosol | 4.1.2.22, 4.1.2.9 | 148814_._10_._peg_._199 | -
D-ribose-5-phosphate aldose-ketose-isomerase | D-Ribulose5-phosphate -> ribose-5-phosphate | cytosol | 5.3.1.6 | - | -
ATP:D-ribose-5-phosphate diphosphotransferase | ATP + ribose-5-phosphate <-> AMP + H+ + PRPP | cytosol | 2.7.6.1 | 148814_._10_._peg_._317 or 148814_._10_._peg_._904 | -
D-Ribose 1,5-phosphomutase | Ribose 1-phosphate <-> ribose-5-phosphate | cytosol | 5.4.2.2, 5.4.2.7 | 148814_._10_._peg_._76 | -
beta-D-Glucose-6-phosphate:NADP+ 1-oxoreductase | NADP + beta-D-Glucose 6-phosphate <-> NADPH + H+ + 6-phospho-D-glucono-1-5-lactone | cytosol | 1.1.1.49 | 148814_._10_._peg_._109 | -
6-Phospho-D-glucono-1,5-lactone lactonohydrolase | H2O + 6-phospho-D-glucono-1-5-lactone -> H+ + 6-Phospho-D-gluconate | cytosol | 3.1.1.31 | 148814_._10_._peg_._1118 | -